One subsystem of AGORA2 Campylobacter coli 84 2, a genome-scale metabolic model of Campylobacter coli 84 2, version 2.01: 9 reactions and 11 genes.

1. arabinose-5-phosphate isomerase, EC 5.3.1.13
   D-ribulose 5-phosphate(2-) <-> D-Arabinose 5-phosphate  (cytosol)
   Genes: CCO12_RS00950

2. L-arabinitol:NADP oxidoreductase, EC 1.1.1.21
   L-arabinitol + NADP+ <-> L-arabinose + H+ + NADPH  (cytosol)
   Genes: CCO12_RS00255

3. altronate hydrolase, EC 4.2.1.7
   D-Altronate -> 2-Dehydro-3-deoxy-D-gluconate + H2O  (cytosol)
   Genes: FOC43_RS05015 [WP_002779463.1] or FOC43_RS05020 [WP_002779462.1]

4. 2-dehydro-3-deoxygluconokinase, EC 2.7.1.178, 2.7.1.45
   2-Dehydro-3-deoxy-D-gluconate + ATP -> 2-Dehydro-3-deoxy-D-gluconate 6-phosphate + ADP + H+  (cytosol)
   Genes: CCO12_RS02590

5. D ribose aldose ketose isomerase
   D-ribose <-> D-ribulose  (cytosol)
   Genes: CCO12_RS02905

6. D-Galactono-1,4-lactone hydroxyacylhydrolase
   gamma-D-Galactonolactone + H2O <-> D-Galactonate + H+  (cytosol)
   Genes: WP_002799797.1

7. ATP:D-galacturonate 1-phosphotransferase
   ATP + D-Galacturonate <-> ADP + D-Galacturonate 1-phosphate  (cytosol)
   Genes: WP_002787834.1

8. L-ribulose-5-phosphate 3-epimerase, EC 5.1.3.22, 5.-.-.-
   L-Ribulose 5-phosphate <-> L-Xylulose 5-phosphate  (cytosol)
   Genes: 887287.3.1498_38.peg

9. xylose isomerase, EC 5.3.1.5
   aldehydo-D-xylose <-> D-xylulose  (cytosol)
   Genes: CCO12_RS03010 or WP_002799968.1

Genes: CCO12_RS00950, CCO12_RS00255, FOC43_RS05015, FOC43_RS05020, CCO12_RS02590, CCO12_RS02905, WP_002799797.1, WP_002787834.1, 887287.3.1498_38.peg, CCO12_RS03010, WP_002799968.1

Subsystem: Pentose and glucuronate interconversions